Glycerophospholipid metabolism in Clostridium spiroforme DSM 1552 (part 2 of 2)
Subsystem of AGORA 1.03 Clostridium spiroforme DSM 1552, a genome-scale metabolic model of Clostridium spiroforme DSM 1552. It holds 178 reactions and 21 genes.

93. anteisoheptadecanoyl-phosphatidylserine decarboxylase (PSDAI17)
   H+ + Phosphatidylserine (14-methyl-hexadecanoyl, anteiso-C17) -> CO2 + Phosphatidylethanolamine (14-methyl-hexadecanoyl, anteiso-C17)  (cytosol)
   Genes: 428126.7.peg.2056

94. isotetradecanoyl-glycerol-3-phosphate O-acyltransferase (G3PATI14)
   Glycerol 3-phosphate + H+ + fa1coa,Iso-C14:0 CoA Isotetradecanoyl-CoA -> 1-isotetradecanoyl-sn-glycerol 3-phosphate (12-methyl-tridecanoyl, iso-C14) + CoA  (cytosol)
   Genes: 428126.7.peg.1121 and 428126.7.peg.659

95. isotetradecanoyl-1-acylglycerol-3-phosphate O-acyltransferase (ACOAAGPATI14)
   1-isotetradecanoyl-sn-glycerol 3-phosphate (12-methyl-tridecanoyl, iso-C14) + fa1coa,Iso-C14:0 CoA Isotetradecanoyl-CoA -> CoA + H+ + 1,2-diisotetradecanoyl-sn-glycerol 3-phosphate (12-methyl-tridecanoyl, iso-C14)  (cytosol)
   Genes: 428126.7.peg.1630

96. isotetradecanoyl-phosphatidate cytidylyltransferase (DASYNI14)
   CTP + H+ + 1,2-diisotetradecanoyl-sn-glycerol 3-phosphate (12-methyl-tridecanoyl, iso-C14) -> CDP-1,2-diisotetradecanoylglycerol (12-methyl-tridecanoyl, iso-C14) + Diphosphate  (cytosol)
   Genes: 428126.7.peg.1090

97. isotetradecanoyl-CDPdiacylglycerolsn-glycerol-3-phosphate 3-phosphatidyltransferase (PGSAI14)
   CDP-1,2-diisotetradecanoylglycerol (12-methyl-tridecanoyl, iso-C14) + Glycerol 3-phosphate -> CMP + H+ + Phosphatidylglycerophosphate (12-methyltridecanoyl, iso-C14)  (cytosol)
   Genes: 428126.7.peg.1273 or 428126.7.peg.430

98. isotetradecanoyl-Phosphatidylglycerophosphate phosphohydrolase (PGPPI14)
   H2O + Phosphatidylglycerophosphate (12-methyltridecanoyl, iso-C14) -> Phosphatidylglycerol (12-methyltridecanoyl, iso-C14) + phosphate  (cytosol)
   Genes: 428126.7.peg.2165 or 428126.7.peg.2280

99. isotetradecanoyl-CDPdiacylglycerol-serine O-phosphatidyltransferase (PSSAI14)
   CDP-1,2-diisotetradecanoylglycerol (12-methyl-tridecanoyl, iso-C14) + L-serine -> CMP + H+ + Phosphatidylserine (12-methyl-tridecanoyl, iso-C14)  (cytosol)
   Genes: 428126.7.peg.2057

100. isotetradecanoyl-phosphatidylserine decarboxylase (PSDI14)
   H+ + Phosphatidylserine (12-methyl-tridecanoyl, iso-C14) -> CO2 + Phosphatidylethanolamine (12-methyl-tridecanoyl, iso-C14)  (cytosol)
   Genes: 428126.7.peg.2056

101. isopentadecanoyl-glycerol-3-phosphate O-acyltransferase (G3PATI15)
   Glycerol 3-phosphate + H+ + fa3coa,Iso-C15:0 CoA Isopentadecanoyl-CoA -> 1-isopentadecanoyl-sn-glycerol 3-phosphate (13-methyl-tetradecanoyl, iso-C15) + CoA  (cytosol)
   Genes: 428126.7.peg.1121 and 428126.7.peg.659

102. isopentadecanoyl-1-acylglycerol-3-phosphate O-acyltransferase (ACOAAGPATI15)
   1-isopentadecanoyl-sn-glycerol 3-phosphate (13-methyl-tetradecanoyl, iso-C15) + fa3coa,Iso-C15:0 CoA Isopentadecanoyl-CoA -> CoA + H+ + 1,2-diisopentadecanoyl-sn-glycerol 3-phosphate (13-methyl-tetradecanoyl, iso-C15)  (cytosol)
   Genes: 428126.7.peg.1630

103. isopentadecanoyl-phosphatidate cytidylyltransferase (DASYNI15)
   CTP + H+ + 1,2-diisopentadecanoyl-sn-glycerol 3-phosphate (13-methyl-tetradecanoyl, iso-C15) -> CDP-1,2-diisopentadecanoylglycerol (13-methyl-tetradecanoyl, iso-C15) + Diphosphate  (cytosol)
   Genes: 428126.7.peg.1090

104. isopentadecanoyl-CDPdiacylglycerolsn-glycerol-3-phosphate 3-phosphatidyltransferase (PGSAI15)
   CDP-1,2-diisopentadecanoylglycerol (13-methyl-tetradecanoyl, iso-C15) + Glycerol 3-phosphate -> CMP + H+ + Phosphatidylglycerophosphate (13-methyltetradecanoyl, iso-C15)  (cytosol)
   Genes: 428126.7.peg.1273 or 428126.7.peg.430

105. isopentadecanoyl-Phosphatidylglycerophosphate phosphohydrolase (PGPPI15)
   H2O + Phosphatidylglycerophosphate (13-methyltetradecanoyl, iso-C15) -> Phosphatidylglycerol (13-methyltetradecanoyl, iso-C15) + phosphate  (cytosol)
   Genes: 428126.7.peg.2165 or 428126.7.peg.2280

106. isopentadecanoyl-CDPdiacylglycerol-serine O-phosphatidyltransferase (PSSAI15)
   CDP-1,2-diisopentadecanoylglycerol (13-methyl-tetradecanoyl, iso-C15) + L-serine -> CMP + H+ + Phosphatidylserine (13-methyl-tetradecanoyl, iso-C15)  (cytosol)
   Genes: 428126.7.peg.2057

107. isopentadecanoyl-phosphatidylserine decarboxylase (PSDI15)
   H+ + Phosphatidylserine (13-methyl-tetradecanoyl, iso-C15) -> CO2 + Phosphatidylethanolamine (13-methyl-tetradecanoyl, iso-C15)  (cytosol)
   Genes: 428126.7.peg.2056

108. isohexadecanoyl-glycerol-3-phosphate O-acyltransferase (G3PATI16)
   Glycerol 3-phosphate + H+ + fa6coa,Iso-C16:0 CoA Isohexadecanoyl-CoA -> 1-isohexadecanoyl-sn-glycerol 3-phosphate (14-methyl-pentadecanoyl, iso-C16) + CoA  (cytosol)
   Genes: 428126.7.peg.1121 and 428126.7.peg.659

109. isohexadecanoyl-1-acylglycerol-3-phosphate O-acyltransferase (ACOAAGPATI16)
   1-isohexadecanoyl-sn-glycerol 3-phosphate (14-methyl-pentadecanoyl, iso-C16) + fa6coa,Iso-C16:0 CoA Isohexadecanoyl-CoA -> CoA + H+ + 1,2-diisohexadecanoyl-sn-glycerol 3-phosphate (14-methyl-pentadecanoyl, iso-C16)  (cytosol)
   Genes: 428126.7.peg.1630

110. isohexadecanoyl-phosphatidate cytidylyltransferase (DASYNI16)
   CTP + H+ + 1,2-diisohexadecanoyl-sn-glycerol 3-phosphate (14-methyl-pentadecanoyl, iso-C16) -> CDP-1,2-diisohexadecanoylglycerol (14-methyl-pentadecanoyl, iso-C16) + Diphosphate  (cytosol)
   Genes: 428126.7.peg.1090

111. isohexadecanoyl-CDPdiacylglycerolsn-glycerol-3-phosphate 3-phosphatidyltransferase (PGSAI16)
   CDP-1,2-diisohexadecanoylglycerol (14-methyl-pentadecanoyl, iso-C16) + Glycerol 3-phosphate -> CMP + H+ + Phosphatidylglycerophosphate (14-methylpentadecanoyl, iso-C16)  (cytosol)
   Genes: 428126.7.peg.1273 or 428126.7.peg.430

112. isohexadecanoyl-Phosphatidylglycerophosphate phosphohydrolase (PGPPI16)
   H2O + Phosphatidylglycerophosphate (14-methylpentadecanoyl, iso-C16) -> Phosphatidylglycerol (14-methylpentadecanoyl, iso-C16) + phosphate  (cytosol)
   Genes: 428126.7.peg.2165 or 428126.7.peg.2280

113. isohexadecanoyl-CDPdiacylglycerol-serine O-phosphatidyltransferase (PSSAI16)
   CDP-1,2-diisohexadecanoylglycerol (14-methyl-pentadecanoyl, iso-C16) + L-serine -> CMP + H+ + Phosphatidylserine (14-methyl-pentadecanoyl, iso-C16)  (cytosol)
   Genes: 428126.7.peg.2057

114. isohexadecanoyl-phosphatidylserine decarboxylase (PSDI16)
   H+ + Phosphatidylserine (14-methyl-pentadecanoyl, iso-C16) -> CO2 + Phosphatidylethanolamine (14-methyl-pentadecanoyl, iso-C16)  (cytosol)
   Genes: 428126.7.peg.2056

115. isoheptadecanoyl-glycerol-3-phosphate O-acyltransferase (G3PATI17)
   Glycerol 3-phosphate + fa11coa, Iso-C17:0 CoA Isoheptadecanoyl-CoA -> 1-isoheptadecanoyl-sn-glycerol 3-phosphate (15-methyl-hexadecanoyl, iso-C17) + CoA  (cytosol)
   Genes: 428126.7.peg.1121 and 428126.7.peg.659

116. isoheptadecanoyl-1-acylglycerol-3-phosphate O-acyltransferase (ACOAAGPATI17)
   1-isoheptadecanoyl-sn-glycerol 3-phosphate (15-methyl-hexadecanoyl, iso-C17) + fa11coa, Iso-C17:0 CoA Isoheptadecanoyl-CoA -> CoA + 1,2-diisoheptadecanoyl-sn-glycerol 3-phosphate (15-methyl-hexadecanoyl, iso-C17)  (cytosol)
   Genes: 428126.7.peg.1630

117. isoheptadecanoyl-phosphatidate cytidylyltransferase (DASYNI17)
   CTP + H+ + 1,2-diisoheptadecanoyl-sn-glycerol 3-phosphate (15-methyl-hexadecanoyl, iso-C17) -> CDP-1,2-diisoheptadecanoylglycerol (15-methyl-hexadecanoyl, iso-C17) + Diphosphate  (cytosol)
   Genes: 428126.7.peg.1090

118. isoheptadecanoyl-CDPdiacylglycerolsn-glycerol-3-phosphate 3-phosphatidyltransferase (PGSAI17)
   CDP-1,2-diisoheptadecanoylglycerol (15-methyl-hexadecanoyl, iso-C17) + Glycerol 3-phosphate -> CMP + H+ + Phosphatidylglycerophosphate (15-methyl-hexadecanoyl, iso-C17)  (cytosol)
   Genes: 428126.7.peg.1273 or 428126.7.peg.430

119. isoheptadecanoyl-Phosphatidylglycerophosphate phosphohydrolase (PGPPI17)
   H2O + Phosphatidylglycerophosphate (15-methyl-hexadecanoyl, iso-C17) -> Phosphatidylglycerol (15-methyl-hexadecanoyl, iso-C17) + phosphate  (cytosol)
   Genes: 428126.7.peg.2165 or 428126.7.peg.2280

120. isoheptadecanoyl-CDPdiacylglycerol-serine O-phosphatidyltransferase (PSSAI17)
   CDP-1,2-diisoheptadecanoylglycerol (15-methyl-hexadecanoyl, iso-C17) + L-serine -> CMP + H+ + Phosphatidylserine (15-methyl-hexadecanoyl, iso-C17)  (cytosol)
   Genes: 428126.7.peg.2057

121. isoheptadecanoyl-phosphatidylserine decarboxylase (PSDI17)
   H+ + Phosphatidylserine (15-methyl-hexadecanoyl, iso-C17) -> CO2 + Phosphatidylethanolamine (15-methyl-hexadecanoyl, iso-C17)  (cytosol)
   Genes: 428126.7.peg.2056

122. glycerol-3-phosphate cytidylyltransferase (G3PCT), EC 2.7.7.39
   CTP + Glycerol 3-phosphate + H+ -> CDPglycerol + Diphosphate  (cytosol)
   Genes: 428126.7.peg.123 or 428126.7.peg.180

123. Glycerol-3-Phosphate Dehydrogenase (NAD) (G3PD1), EC 1.1.1.8, 1.1.1.94
   Glycerol 3-phosphate + NAD+ <-> Dihydroxyacetone phosphate + H+ + NADH  (cytosol)
   Genes: 428126.7.peg.497

124. glycerol-3-phosphate dehydrogenase (NADP) (G3PD2), EC 1.1.1.94
   Glycerol 3-phosphate + NADP+ <-> Dihydroxyacetone phosphate + H+ + NADPH  (cytosol)
   Genes: 428126.7.peg.497

125. Phosphatidylserine syntase (n-C14:0) (PSSA140)
   CDP-1,2-ditetradecanoylglycerol + L-serine -> CMP + H+ + phosphatidylserine (ditetradecanoyl, n-C14:0)  (cytosol)
   Genes: 428126.7.peg.2057

126. Phosphatidylserine decarboxylase (n-C14:0) (PSD140)
   H+ + phosphatidylserine (ditetradecanoyl, n-C14:0) -> CO2 + phosphatidylethanolamine (ditetradecanoyl, n-C14:0)  (cytosol)
   Genes: 428126.7.peg.2056

127. apolipoprotein N acyl transferase (APAT)
   Acetyl-CoA + H2O + 2,3,4,5-Tetrahydrodipicolinate <-> N Acetyl L 2 amino 6 oxopimelate + CoA  (cytosol)
   Genes: 428126.7.peg.1685

128. diacylglycerol kinase (n-C12:0) (DAGK120)
   1,2-Diacyl-sn-glycerol (didodecanoyl, n-C12:0) + ATP -> ADP + H+ + 1,2-didodecanoyl-sn-glycerol 3-phosphate  (cytosol)
   Genes: 428126.7.peg.214

129. diacylglycerol kinase (n-C14:0) (DAGK140)
   1,2-Diacyl-sn-glycerol (ditetradecanoyl, n-C14:0) + ATP -> ADP + H+ + 1,2-ditetradecanoyl-sn-glycerol 3-phosphate  (cytosol)
   Genes: 428126.7.peg.214

130. diacylglycerol kinase (n-C14:1) (DAGK141)
   1,2-Diacyl-sn-glycerol (ditetradec-7-enoyl, n-C14:1) + ATP -> ADP + H+ + 1,2-ditetradec-7-enoyl-sn-glycerol 3-phosphate  (cytosol)
   Genes: 428126.7.peg.214

131. diacylglycerol kinase (n-C16:0) (DAGK160), EC 2.7.1.107
   1,2-Diacyl-sn-glycerol (dihexadecanoyl, n-C16:0) + ATP -> ADP + H+ + 1,2-dihexadecanoyl-sn-glycerol 3-phosphate  (cytosol)
   Genes: 428126.7.peg.214

132. diacylglycerol kinase (n-C16:1) (DAGK161)
   1,2-Diacyl-sn-glycerol (dihexadec-9-enoyl, n-C16:1) + ATP -> ADP + H+ + 1,2-dihexadec-9-enoyl-sn-glycerol 3-phosphate  (cytosol)
   Genes: 428126.7.peg.214

133. diacylglycerol kinase (n-C18:0) (DAGK180)
   1,2-Diacyl-sn-glycerol (dioctadecanoyl, n-C18:0) + ATP -> ADP + H+ + 1,2-dioctadecanoyl-sn-glycerol 3-phosphate  (cytosol)
   Genes: 428126.7.peg.214

134. diacylglycerol kinase (n-C18:1) (DAGK181)
   1,2-Diacyl-sn-glycerol (dioctadec-11-enoyl, n-C18:1) + ATP -> ADP + H+ + 1,2-dioctadec-11-enoyl-sn-glycerol 3-phosphate  (cytosol)
   Genes: 428126.7.peg.214

135. Glycerophosphodiester Phosphodiesterase (Glycerophosphocholine) (GPDDA1), EC 3.1.4.2, 3.1.4.46
   sn-Glycero-3-phosphocholine + H2O -> Choline + Glycerol 3-phosphate + H+  (cytosol)
   Genes: 428126.7.peg.1532

136. anteisoheptadecanoyl-Diacylglycerol kinase (IAHDGK)
   1,2-Dianteisoheptadecanoyl-sn-glycerol + ATP -> ADP + H+ + 1,2-dianteisoheptadecanoyl-sn-glycerol 3-phosphate (14-methyl-hexadecanoyl, anteiso-C17)  (cytosol)
   Genes: 428126.7.peg.214

137. anteisopentadecanoyl-Diacylglycerol kinase (IAPDGK)
   1,2-Dianteisopentadecanoyl-sn-glycerol + ATP -> ADP + H+ + 1,2-dianteisopentadecanoyl-sn-glycerol 3-phosphate (12-methyl-tetradecanoyl, anteiso-C15)  (cytosol)
   Genes: 428126.7.peg.214

138. isoheptadecanoyl-Diacylglycerol kinase (IHDGK)
   1,2-Diisoheptadecanoyl-sn-glycerol + ATP -> ADP + H+ + 1,2-diisoheptadecanoyl-sn-glycerol 3-phosphate (15-methyl-hexadecanoyl, iso-C17)  (cytosol)
   Genes: 428126.7.peg.214

139. isohexadecanoyl-Diacylglycerol kinase (IHXDGK)
   1,2-Diisohexadecanoyl-sn-glycerol + ATP -> ADP + H+ + 1,2-diisohexadecanoyl-sn-glycerol 3-phosphate (14-methyl-pentadecanoyl, iso-C16)  (cytosol)
   Genes: 428126.7.peg.214

140. isopentadecanoyl-Diacylglycerol kinase (IPDGK)
   1,2-Diisopentadecanoyl-sn-glycerol + ATP -> ADP + H+ + 1,2-diisopentadecanoyl-sn-glycerol 3-phosphate (13-methyl-tetradecanoyl, iso-C15)  (cytosol)
   Genes: 428126.7.peg.214

141. isotetradecanoyl-Diacylglycerol kinase (ITDGK)
   1,2-Diisotetradecanoyl-sn-glycerol + ATP -> ADP + H+ + 1,2-diisotetradecanoyl-sn-glycerol 3-phosphate (12-methyl-tridecanoyl, iso-C14)  (cytosol)
   Genes: 428126.7.peg.214

142. Lysophospholipase L1 (2-acylglycerophosphoethanolamine, n-C12:0) (LPLIPAL1E120)
   1-Acyl-sn-glycero-3-phosphoethanolamine (n-C12:0) + H2O -> laurate + sn-Glycero-3-phosphoethanolamine + H+  (cytosol)
   Genes: 428126.7.peg.1696 or 428126.7.peg.428

143. Glycerophosphodiester phosphodiesterase (Glycerophosphoethanolamine) (GPDDA2), EC 3.1.4.2, 3.1.4.46
   sn-Glycero-3-phosphoethanolamine + H2O -> Ethanolamine + Glycerol 3-phosphate + H+  (cytosol)
   Genes: 428126.7.peg.1532

144. Lysophospholipase L1 (2-acylglycerophosphoethanolamine, n-C14:0) (LPLIPAL1E140)
   1-Acyl-sn-glycero-3-phosphoethanolamine (n-C14:0) + H2O -> sn-Glycero-3-phosphoethanolamine + H+ + tetradecanoate (n-C14:0)  (cytosol)
   Genes: 428126.7.peg.1696 or 428126.7.peg.428

145. Lysophospholipase L1 (2-acylglycerophosphoethanolamine, n-C14:1) (LPLIPAL1E141)
   1-Acyl-sn-glycero-3-phosphoethanolamine (n-C14:1) + H2O -> sn-Glycero-3-phosphoethanolamine + H+ + tetradecenoate (n-C14:1)  (cytosol)
   Genes: 428126.7.peg.1696 or 428126.7.peg.428

146. Lysophospholipase L1 (2-acylglycerophosphoethanolamine, n-C16:0) (LPLIPAL1E160)
   1-Acyl-sn-glycero-3-phosphoethanolamine (n-C16:0) + H2O -> sn-Glycero-3-phosphoethanolamine + H+ + Hexadecanoate (n-C16:0)  (cytosol)
   Genes: 428126.7.peg.1696 or 428126.7.peg.428

147. Lysophospholipase L1 (2-acylglycerophosphoethanolamine, n-C16:1) (LPLIPAL1E161)
   1-Acyl-sn-glycero-3-phosphoethanolamine (n-C16:1) + H2O -> sn-Glycero-3-phosphoethanolamine + H+ + Hexadecenoate (n-C16:1)  (cytosol)
   Genes: 428126.7.peg.1696 or 428126.7.peg.428

148. Lysophospholipase L1 (2-acylglycerophosphoethanolamine, n-C18:0) (LPLIPAL1E180)
   1-Acyl-sn-glycero-3-phosphoethanolamine (n-C18:0) + H2O -> sn-Glycero-3-phosphoethanolamine + H+ + octadecanoate (n-C18:0)  (cytosol)
   Genes: 428126.7.peg.1696 or 428126.7.peg.428

149. Lysophospholipase L1 (2-acylglycerophosphoethanolamine, n-C18:1) (LPLIPAL1E181)
   1-Acyl-sn-glycero-3-phosphoethanolamine (n-C18:1) + H2O -> sn-Glycero-3-phosphoethanolamine + H+ + octadecenoate (n-C18:1)  (cytosol)
   Genes: 428126.7.peg.1696 or 428126.7.peg.428

150. Lysophospholipase L1 (2-acylglycerophosphoglycerol, n-C12:0) (LPLIPAL1G120)
   1-Acyl-sn-glycero-3-phosphoglycerol (n-C12:0) + H2O -> laurate + Glycerophosphoglycerol + H+  (cytosol)
   Genes: 428126.7.peg.1696 or 428126.7.peg.428

151. Glycerophosphodiester phosphodiesterase (Glycerophosphoglycerol) (GPDDA4), EC 3.1.4.46
   Glycerophosphoglycerol + H2O -> Glycerol 3-phosphate + Glycerol + H+  (cytosol)
   Genes: 428126.7.peg.1532

152. Lysophospholipase L1 (2-acylglycerophosphoglycerol, n-C14:0) (LPLIPAL1G140)
   1-Acyl-sn-glycero-3-phosphoglycerol (n-C14:0) + H2O -> Glycerophosphoglycerol + H+ + tetradecanoate (n-C14:0)  (cytosol)
   Genes: 428126.7.peg.1696 or 428126.7.peg.428

153. Lysophospholipase L1 (2-acylglycerophosphoglycerol, n-C14:1) (LPLIPAL1G141)
   1-Acyl-sn-glycero-3-phosphoglycerol (n-C14:1) + H2O -> Glycerophosphoglycerol + H+ + tetradecenoate (n-C14:1)  (cytosol)
   Genes: 428126.7.peg.1696 or 428126.7.peg.428

154. Lysophospholipase L1 (2-acylglycerophosphoglycerol, n-C16:0) (LPLIPAL1G160)
   1-Acyl-sn-glycero-3-phosphoglycerol (n-C16:0) + H2O -> Glycerophosphoglycerol + H+ + Hexadecanoate (n-C16:0)  (cytosol)
   Genes: 428126.7.peg.1696 or 428126.7.peg.428

155. Lysophospholipase L1 (2-acylglycerophosphoglycerol, n-C16:1) (LPLIPAL1G161)
   1-Acyl-sn-glycero-3-phosphoglycerol (n-C16:1) + H2O -> Glycerophosphoglycerol + H+ + Hexadecenoate (n-C16:1)  (cytosol)
   Genes: 428126.7.peg.1696 or 428126.7.peg.428

156. Lysophospholipase L1 (2-acylglycerophosphoglycerol, n-C18:0) (LPLIPAL1G180)
   1-Acyl-sn-glycero-3-phosphoglycerol (n-C18:0) + H2O -> Glycerophosphoglycerol + H+ + octadecanoate (n-C18:0)  (cytosol)
   Genes: 428126.7.peg.1696 or 428126.7.peg.428

157. Lysophospholipase L1 (2-acylglycerophosphoglycerol, n-C18:1) (LPLIPAL1G181)
   1-Acyl-sn-glycero-3-phosphoglycerol (n-C18:1) + H2O -> Glycerophosphoglycerol + H+ + octadecenoate (n-C18:1)  (cytosol)
   Genes: 428126.7.peg.1696 or 428126.7.peg.428

158. Lysophospholipase L2 (2-acylglycerophosphotidate, n-C12:0) (LPLIPAL2A120), EC 3.1.1.5
   2-dodecanoyl-sn-glycerol 3-phosphate + H2O -> laurate + Glycerol 3-phosphate + 2 H+  (cytosol)
   Genes: 428126.7.peg.1696 or 428126.7.peg.428

159. Lysophospholipase L2 (2-acylglycerophosphotidate, n-C14:0) (LPLIPAL2A140), EC 3.1.1.5
   2-tetradecanoyl-sn-glycerol 3-phosphate + H2O -> Glycerol 3-phosphate + 2 H+ + tetradecanoate (n-C14:0)  (cytosol)
   Genes: 428126.7.peg.1696 or 428126.7.peg.428

160. Lysophospholipase L2 (2-acylglycerophosphotidate, n-C14:1) (LPLIPAL2A141), EC 3.1.1.5
   2-tetradec-7-enoyl-sn-glycerol 3-phosphate + H2O -> Glycerol 3-phosphate + 2 H+ + tetradecenoate (n-C14:1)  (cytosol)
   Genes: 428126.7.peg.1696 or 428126.7.peg.428

161. Lysophospholipase L2 (2-acylglycerophosphotidate, n-C16:0) (LPLIPAL2A160), EC 3.1.1.5
   2-hexadecanoyl-sn-glycerol 3-phosphate + H2O -> Glycerol 3-phosphate + 2 H+ + Hexadecanoate (n-C16:0)  (cytosol)
   Genes: 428126.7.peg.1696 or 428126.7.peg.428

162. Lysophospholipase L2 (2-acylglycerophosphotidate, n-C16:1) (LPLIPAL2A161)
   2-hexadec-9-enoyl-sn-glycerol 3-phosphate + H2O -> Glycerol 3-phosphate + 2 H+ + Hexadecenoate (n-C16:1)  (cytosol)
   Genes: 428126.7.peg.1696 or 428126.7.peg.428

163. Lysophospholipase L2 (2-acylglycerophosphotidate, n-C18:0) (LPLIPAL2A180), EC 3.1.1.5
   2-octadecanoyl-sn-glycerol 3-phosphate + H2O -> Glycerol 3-phosphate + 2 H+ + octadecanoate (n-C18:0)  (cytosol)
   Genes: 428126.7.peg.1696 or 428126.7.peg.428

164. Lysophospholipase L2 (2-acylglycerophosphotidate, n-C18:1) (LPLIPAL2A181)
   2-octadec-11-enoyl-sn-glycerol 3-phosphate + H2O -> Glycerol 3-phosphate + 2 H+ + octadecenoate (n-C18:1)  (cytosol)
   Genes: 428126.7.peg.1696 or 428126.7.peg.428

165. Lysophospholipase L2 (2-acylglycerophosphoethanolamine, n-C12:0) (LPLIPAL2E120)
   2-Acyl-sn-glycero-3-phosphoethanolamine (n-C12:0) + H2O -> laurate + sn-Glycero-3-phosphoethanolamine + H+  (cytosol)
   Genes: 428126.7.peg.1696 or 428126.7.peg.428

166. Lysophospholipase L2 (2-acylglycerophosphoethanolamine, n-C14:0) (LPLIPAL2E140)
   2-Acyl-sn-glycero-3-phosphoethanolamine (n-C14:0) + H2O -> sn-Glycero-3-phosphoethanolamine + H+ + tetradecanoate (n-C14:0)  (cytosol)
   Genes: 428126.7.peg.1696 or 428126.7.peg.428

167. Lysophospholipase L2 (2-acylglycerophosphoethanolamine, n-C14:1) (LPLIPAL2E141)
   2-Acyl-sn-glycero-3-phosphoethanolamine (n-C14:1) + H2O -> sn-Glycero-3-phosphoethanolamine + H+ + tetradecenoate (n-C14:1)  (cytosol)
   Genes: 428126.7.peg.1696 or 428126.7.peg.428

168. Lysophospholipase L2 (2-acylglycerophosphoethanolamine, n-C16:0) (LPLIPAL2E160), EC 3.1.1.5
   2-Acyl-sn-glycero-3-phosphoethanolamine (n-C16:0) + H2O -> sn-Glycero-3-phosphoethanolamine + H+ + Hexadecanoate (n-C16:0)  (cytosol)
   Genes: 428126.7.peg.1696 or 428126.7.peg.428

169. Lysophospholipase L2 (2-acylglycerophosphoethanolamine, n-C16:1) (LPLIPAL2E161)
   2-Acyl-sn-glycero-3-phosphoethanolamine (n-C16:1) + H2O -> sn-Glycero-3-phosphoethanolamine + H+ + Hexadecenoate (n-C16:1)  (cytosol)
   Genes: 428126.7.peg.1696 or 428126.7.peg.428

170. Lysophospholipase L2 (2-acylglycerophosphoethanolamine, n-C18:0) (LPLIPAL2E180), EC 3.1.1.5
   2-Acyl-sn-glycero-3-phosphoethanolamine (n-C18:0) + H2O -> sn-Glycero-3-phosphoethanolamine + H+ + octadecanoate (n-C18:0)  (cytosol)
   Genes: 428126.7.peg.1696 or 428126.7.peg.428

171. Lysophospholipase L2 (2-acylglycerophosphoethanolamine, n-C18:1) (LPLIPAL2E181)
   2-Acyl-sn-glycero-3-phosphoethanolamine (n-C18:1) + H2O -> sn-Glycero-3-phosphoethanolamine + H+ + octadecenoate (n-C18:1)  (cytosol)
   Genes: 428126.7.peg.1696 or 428126.7.peg.428

172. Lysophospholipase L2 (2-acylglycerophosphoglycerol, n-C12:0) (LPLIPAL2G120)
   2-Acyl-sn-glycero-3-phosphoglycerol (n-C12:0) + H2O -> laurate + Glycerophosphoglycerol + H+  (cytosol)
   Genes: 428126.7.peg.1696 or 428126.7.peg.428

173. Lysophospholipase L2 (2-acylglycerophosphoglycerol, n-C14:0) (LPLIPAL2G140)
   2-Acyl-sn-glycero-3-phosphoglycerol (n-C14:0) + H2O -> Glycerophosphoglycerol + H+ + tetradecanoate (n-C14:0)  (cytosol)
   Genes: 428126.7.peg.1696 or 428126.7.peg.428

174. Lysophospholipase L2 (2-acylglycerophosphoglycerol, n-C14:1) (LPLIPAL2G141)
   2-Acyl-sn-glycero-3-phosphoglycerol (n-C14:1) + H2O -> Glycerophosphoglycerol + H+ + tetradecenoate (n-C14:1)  (cytosol)
   Genes: 428126.7.peg.1696 or 428126.7.peg.428

175. Lysophospholipase L2 (2-acylglycerophosphoglycerol, n-C16:0) (LPLIPAL2G160)
   2-Acyl-sn-glycero-3-phosphoglycerol (n-C16:0) + H2O -> Glycerophosphoglycerol + H+ + Hexadecanoate (n-C16:0)  (cytosol)
   Genes: 428126.7.peg.1696 or 428126.7.peg.428

176. Lysophospholipase L2 (2-acylglycerophosphoglycerol, n-C16:1) (LPLIPAL2G161)
   2-Acyl-sn-glycero-3-phosphoglycerol (n-C16:1) + H2O -> Glycerophosphoglycerol + H+ + Hexadecenoate (n-C16:1)  (cytosol)
   Genes: 428126.7.peg.1696 or 428126.7.peg.428

177. Lysophospholipase L2 (2-acylglycerophosphoglycerol, n-C18:0) (LPLIPAL2G180)
   2-Acyl-sn-glycero-3-phosphoglycerol (n-C18:0) + H2O -> Glycerophosphoglycerol + H+ + octadecanoate (n-C18:0)  (cytosol)
   Genes: 428126.7.peg.1696 or 428126.7.peg.428

178. Lysophospholipase L2 (2-acylglycerophosphoglycerol, n-C18:1) (LPLIPAL2G181)
   2-Acyl-sn-glycero-3-phosphoglycerol (n-C18:1) + H2O -> Glycerophosphoglycerol + H+ + octadecenoate (n-C18:1)  (cytosol)
   Genes: 428126.7.peg.1696 or 428126.7.peg.428